bin_067 (David-Lee86/min-com-choc): NADPH repair (prokaryotes)
Organism: an organism or community that the file does not name
4 reactions and 1 gene.

reaction | equation | compartment | EC | gene rule | PMID
RXN-20457 | NADPH + H2O => (S)-NADPHX | cytosol | - | - | -
RXN-13141: (6S)-6beta-hydroxy-1,4,5,6-tetrahydronicotinamide-adenine-dinucleotide-phosphate hydro-lyase (ADP-hydrolysing; NADPH-forming) | (S)-NADPHX + ADP => NADPH + AMP + phosphate + H+ | cytosol | - | bin_067_contig4_740816_741526_+ | -
RXN-20456 | NADPH + H2O => (R)-NADPHX | cytosol | - | - | -
RXN-13142: (6R)-6beta-hydroxy-1,4,5,6-tetrahydronicotinamide-adenine-dinucleotide-phosphate 6-epimerase | (R)-NADPHX => (S)-NADPHX | cytosol | - | bin_067_contig4_740816_741526_+ | -